One subsystem of Andres (Talon-Jost/SynCom), a genome-scale metabolic model of an organism or community that the file does not name: 33 reactions and 5 genes.

1. Butanoate:CoA ligase (AMP-forming), EC 6.2.1.3
   ATP + CoA + Butyrate → PPi + H+ + AMP + Butyryl-CoA  (cytosol)
   Genes: gnl_DSMZ_unitig_0_quiver_consensus_3200476_3202149 or gnl_DSMZ_unitig_0_quiver_consensus_4565180_4563591 or gnl_DSMZ_unitig_0_quiver_consensus_5015478_5013751 or gnl_DSMZ_unitig_0_quiver_consensus_5258049_5256388 or gnl_DSMZ_unitig_0_quiver_consensus_5260070_5258406
   KEGG R01176; MetaNetX MNXR106852

2. Palmitate:CoA ligase (AMP-forming), EC 6.2.1.3
   ATP + CoA + Palmitate → PPi + H+ + AMP + Palmitoyl-CoA  (cytosol)
   Genes: gnl_DSMZ_unitig_0_quiver_consensus_3200476_3202149 or gnl_DSMZ_unitig_0_quiver_consensus_4565180_4563591 or gnl_DSMZ_unitig_0_quiver_consensus_5015478_5013751 or gnl_DSMZ_unitig_0_quiver_consensus_5258049_5256388 or gnl_DSMZ_unitig_0_quiver_consensus_5260070_5258406
   KEGG R01280; MetaNetX MNXR99153

3. FACOAL140(ISO), EC 6.2.1.3
   ATP + CoA + fa1 → PPi + AMP + fa1coa  (cytosol)
   Genes: gnl_DSMZ_unitig_0_quiver_consensus_3200476_3202149 or gnl_DSMZ_unitig_0_quiver_consensus_4565180_4563591 or gnl_DSMZ_unitig_0_quiver_consensus_5015478_5013751 or gnl_DSMZ_unitig_0_quiver_consensus_5258049_5256388 or gnl_DSMZ_unitig_0_quiver_consensus_5260070_5258406

4. FACOAL150(anteiso), EC 6.2.1.3
   ATP + CoA + fa4 → PPi + AMP + fa4coa  (cytosol)
   Genes: gnl_DSMZ_unitig_0_quiver_consensus_3200476_3202149 or gnl_DSMZ_unitig_0_quiver_consensus_4565180_4563591 or gnl_DSMZ_unitig_0_quiver_consensus_5015478_5013751 or gnl_DSMZ_unitig_0_quiver_consensus_5258049_5256388 or gnl_DSMZ_unitig_0_quiver_consensus_5260070_5258406

5. FACOAL150(ISO), EC 6.2.1.3
   ATP + CoA + fa3 → PPi + AMP + fa3coa  (cytosol)
   Genes: gnl_DSMZ_unitig_0_quiver_consensus_3200476_3202149 or gnl_DSMZ_unitig_0_quiver_consensus_4565180_4563591 or gnl_DSMZ_unitig_0_quiver_consensus_5015478_5013751 or gnl_DSMZ_unitig_0_quiver_consensus_5258049_5256388 or gnl_DSMZ_unitig_0_quiver_consensus_5260070_5258406

6. FACOAL160(ISO), EC 6.2.1.3
   ATP + CoA + fa6 → PPi + AMP + fa6coa  (cytosol)
   Genes: gnl_DSMZ_unitig_0_quiver_consensus_3200476_3202149 or gnl_DSMZ_unitig_0_quiver_consensus_4565180_4563591 or gnl_DSMZ_unitig_0_quiver_consensus_5015478_5013751 or gnl_DSMZ_unitig_0_quiver_consensus_5258049_5256388 or gnl_DSMZ_unitig_0_quiver_consensus_5260070_5258406

7. FACOAL170(anteiso), EC 6.2.1.3
   ATP + CoA + fa12 → PPi + AMP + fa12coa  (cytosol)
   Genes: gnl_DSMZ_unitig_0_quiver_consensus_3200476_3202149 or gnl_DSMZ_unitig_0_quiver_consensus_4565180_4563591 or gnl_DSMZ_unitig_0_quiver_consensus_5015478_5013751 or gnl_DSMZ_unitig_0_quiver_consensus_5258049_5256388 or gnl_DSMZ_unitig_0_quiver_consensus_5260070_5258406

8. FACOAL170(ISO), EC 6.2.1.3
   ATP + CoA + fa11 → PPi + AMP + fa11coa  (cytosol)
   Genes: gnl_DSMZ_unitig_0_quiver_consensus_3200476_3202149 or gnl_DSMZ_unitig_0_quiver_consensus_4565180_4563591 or gnl_DSMZ_unitig_0_quiver_consensus_5015478_5013751 or gnl_DSMZ_unitig_0_quiver_consensus_5258049_5256388 or gnl_DSMZ_unitig_0_quiver_consensus_5260070_5258406

9. acyl-coenzyme A ligase, EC 6.2.1.3
   ATP + CoA + Myristic acid → PPi + H+ + AMP + Myristoyl-CoA  (cytosol)
   Genes: gnl_DSMZ_unitig_0_quiver_consensus_3200476_3202149 or gnl_DSMZ_unitig_0_quiver_consensus_4565180_4563591 or gnl_DSMZ_unitig_0_quiver_consensus_5015478_5013751 or gnl_DSMZ_unitig_0_quiver_consensus_5258049_5256388 or gnl_DSMZ_unitig_0_quiver_consensus_5260070_5258406

10. fatty-acid-CoA ligase (decanoate transport via vectoral Co-A coupling), EC 6.2.1.3
   ATP [cytosol] + CoA [cytosol] + H+ [extracellular space] + Decanoate [extracellular space] → PPi [cytosol] + 2 H+ [cytosol] + AMP [cytosol] + Decanoyl-CoA [cytosol]
   Genes: gnl_DSMZ_unitig_0_quiver_consensus_3200476_3202149 or gnl_DSMZ_unitig_0_quiver_consensus_4565180_4563591 or gnl_DSMZ_unitig_0_quiver_consensus_5015478_5013751 or gnl_DSMZ_unitig_0_quiver_consensus_5258049_5256388 or gnl_DSMZ_unitig_0_quiver_consensus_5260070_5258406

11. fatty-acid-CoA ligase (dodecanoate transport via vectoral Co-A coupling), EC 6.2.1.3
   ATP [cytosol] + CoA [cytosol] + H+ [extracellular space] + ddca [extracellular space] → PPi [cytosol] + 2 H+ [cytosol] + AMP [cytosol] + Lauroyl-CoA [cytosol]
   Genes: gnl_DSMZ_unitig_0_quiver_consensus_3200476_3202149 or gnl_DSMZ_unitig_0_quiver_consensus_4565180_4563591 or gnl_DSMZ_unitig_0_quiver_consensus_5015478_5013751 or gnl_DSMZ_unitig_0_quiver_consensus_5258049_5256388 or gnl_DSMZ_unitig_0_quiver_consensus_5260070_5258406

12. fatty-acid-CoA ligase (tetradecanoate transport via vectoral Co-A coupling), EC 6.2.1.3
   ATP [cytosol] + CoA [cytosol] + H+ [extracellular space] + Myristic acid [extracellular space] → PPi [cytosol] + 2 H+ [cytosol] + AMP [cytosol] + Myristoyl-CoA [cytosol]
   Genes: gnl_DSMZ_unitig_0_quiver_consensus_3200476_3202149 or gnl_DSMZ_unitig_0_quiver_consensus_4565180_4563591 or gnl_DSMZ_unitig_0_quiver_consensus_5015478_5013751 or gnl_DSMZ_unitig_0_quiver_consensus_5258049_5256388 or gnl_DSMZ_unitig_0_quiver_consensus_5260070_5258406

13. fatty-acid-CoA ligase (tetradecenoate transport via vectoral Co-A coupling), EC 6.2.1.3
   ATP [cytosol] + CoA [cytosol] + H+ [extracellular space] + tetradecenoate [extracellular space] → PPi [cytosol] + H+ [cytosol] + AMP [cytosol] + Tetradecenoyl-CoA [cytosol]
   Genes: gnl_DSMZ_unitig_0_quiver_consensus_3200476_3202149 or gnl_DSMZ_unitig_0_quiver_consensus_4565180_4563591 or gnl_DSMZ_unitig_0_quiver_consensus_5015478_5013751 or gnl_DSMZ_unitig_0_quiver_consensus_5258049_5256388 or gnl_DSMZ_unitig_0_quiver_consensus_5260070_5258406

14. fatty-acid-CoA ligase (hexadecanoate transport via vectoral Co-A coupling), EC 6.2.1.3
   ATP [cytosol] + CoA [cytosol] + H+ [extracellular space] + Palmitate [extracellular space] → PPi [cytosol] + 2 H+ [cytosol] + AMP [cytosol] + Palmitoyl-CoA [cytosol]
   Genes: gnl_DSMZ_unitig_0_quiver_consensus_3200476_3202149 or gnl_DSMZ_unitig_0_quiver_consensus_4565180_4563591 or gnl_DSMZ_unitig_0_quiver_consensus_5015478_5013751 or gnl_DSMZ_unitig_0_quiver_consensus_5258049_5256388 or gnl_DSMZ_unitig_0_quiver_consensus_5260070_5258406

15. fatty-acid-CoA ligase (hexadecenoate transport via vectoral Co-A coupling), EC 6.2.1.3
   ATP [cytosol] + CoA [cytosol] + H+ [extracellular space] + hexadecenoate [extracellular space] → PPi [cytosol] + H+ [cytosol] + AMP [cytosol] + Hexadecenoyl-CoA [cytosol]
   Genes: gnl_DSMZ_unitig_0_quiver_consensus_3200476_3202149 or gnl_DSMZ_unitig_0_quiver_consensus_4565180_4563591 or gnl_DSMZ_unitig_0_quiver_consensus_5015478_5013751 or gnl_DSMZ_unitig_0_quiver_consensus_5258049_5256388 or gnl_DSMZ_unitig_0_quiver_consensus_5260070_5258406

16. fatty-acid-CoA ligase (octadecanoate transport via vectoral Co-A coupling), EC 6.2.1.3
   ATP [cytosol] + CoA [cytosol] + H+ [extracellular space] + ocdca [extracellular space] → PPi [cytosol] + 2 H+ [cytosol] + AMP [cytosol] + strcoa [cytosol]
   Genes: gnl_DSMZ_unitig_0_quiver_consensus_3200476_3202149 or gnl_DSMZ_unitig_0_quiver_consensus_4565180_4563591 or gnl_DSMZ_unitig_0_quiver_consensus_5015478_5013751 or gnl_DSMZ_unitig_0_quiver_consensus_5258049_5256388 or gnl_DSMZ_unitig_0_quiver_consensus_5260070_5258406

17. fatty-acid-CoA ligase (octadecenoate transport via vectoral Co-A coupling), EC 6.2.1.3
   ATP [cytosol] + CoA [cytosol] + H+ [extracellular space] + octadecenoate [extracellular space] → PPi [cytosol] + H+ [cytosol] + AMP [cytosol] + Octadecenoyl-CoA [cytosol]
   Genes: gnl_DSMZ_unitig_0_quiver_consensus_3200476_3202149 or gnl_DSMZ_unitig_0_quiver_consensus_4565180_4563591 or gnl_DSMZ_unitig_0_quiver_consensus_5015478_5013751 or gnl_DSMZ_unitig_0_quiver_consensus_5258049_5256388 or gnl_DSMZ_unitig_0_quiver_consensus_5260070_5258406

18. fatty-acid-CoA ligase (hexanoate transport via vectoral Co-A coupling), EC 6.2.1.3
   ATP [cytosol] + CoA [cytosol] + H+ [extracellular space] + Hexanoate [extracellular space] → PPi [cytosol] + 2 H+ [cytosol] + AMP [cytosol] + Hexanoyl-CoA [cytosol]
   Genes: gnl_DSMZ_unitig_0_quiver_consensus_3200476_3202149 or gnl_DSMZ_unitig_0_quiver_consensus_4565180_4563591 or gnl_DSMZ_unitig_0_quiver_consensus_5015478_5013751 or gnl_DSMZ_unitig_0_quiver_consensus_5258049_5256388 or gnl_DSMZ_unitig_0_quiver_consensus_5260070_5258406

19. fatty-acid-CoA ligase (octanoate transport via vectoral Co-A coupling), EC 6.2.1.3
   ATP [cytosol] + CoA [cytosol] + H+ [extracellular space] + octanoate [extracellular space] → PPi [cytosol] + 2 H+ [cytosol] + AMP [cytosol] + Octanoyl-CoA [cytosol]
   Genes: gnl_DSMZ_unitig_0_quiver_consensus_3200476_3202149 or gnl_DSMZ_unitig_0_quiver_consensus_4565180_4563591 or gnl_DSMZ_unitig_0_quiver_consensus_5015478_5013751 or gnl_DSMZ_unitig_0_quiver_consensus_5258049_5256388 or gnl_DSMZ_unitig_0_quiver_consensus_5260070_5258406

20. octanoyl-CoA ligase, EC 6.2.1.3
   ATP + CoA + octanoate → PPi + H+ + AMP + Octanoyl-CoA  (cytosol)
   Genes: gnl_DSMZ_unitig_0_quiver_consensus_3200476_3202149 or gnl_DSMZ_unitig_0_quiver_consensus_4565180_4563591 or gnl_DSMZ_unitig_0_quiver_consensus_5015478_5013751 or gnl_DSMZ_unitig_0_quiver_consensus_5258049_5256388 or gnl_DSMZ_unitig_0_quiver_consensus_5260070_5258406
   MetaNetX MNXR99205

21. fatty-acid--CoA ligase (octadecynoate), EC 6.2.1.3
   ATP + CoA + octadecynoate → PPi + AMP + Octadecynoyl-CoA  (cytosol)
   Genes: gnl_DSMZ_unitig_0_quiver_consensus_3200476_3202149 or gnl_DSMZ_unitig_0_quiver_consensus_4565180_4563591 or gnl_DSMZ_unitig_0_quiver_consensus_5015478_5013751 or gnl_DSMZ_unitig_0_quiver_consensus_5258049_5256388 or gnl_DSMZ_unitig_0_quiver_consensus_5260070_5258406

22. acyl-coenzyme A ligase, EC 6.2.1.3
   ATP + CoA + ocdca → PPi + H+ + AMP + strcoa  (cytosol)
   Genes: gnl_DSMZ_unitig_0_quiver_consensus_3200476_3202149 or gnl_DSMZ_unitig_0_quiver_consensus_4565180_4563591 or gnl_DSMZ_unitig_0_quiver_consensus_5015478_5013751 or gnl_DSMZ_unitig_0_quiver_consensus_5258049_5256388 or gnl_DSMZ_unitig_0_quiver_consensus_5260070_5258406
   MetaNetX MNXR99164

23. acyl-coenzyme A ligase, EC 6.2.1.3
   ATP + CoA + ddca → PPi + H+ + AMP + Lauroyl-CoA  (cytosol)
   Genes: gnl_DSMZ_unitig_0_quiver_consensus_3200476_3202149 or gnl_DSMZ_unitig_0_quiver_consensus_4565180_4563591 or gnl_DSMZ_unitig_0_quiver_consensus_5015478_5013751 or gnl_DSMZ_unitig_0_quiver_consensus_5258049_5256388 or gnl_DSMZ_unitig_0_quiver_consensus_5260070_5258406
   MetaNetX MNXR120051

24. fatty-acid--CoA ligase (decanoate), peroxisomal, EC 6.2.1.3
   ATP + CoA + Decanoate → PPi + H+ + AMP + Decanoyl-CoA  (cytosol)
   Genes: gnl_DSMZ_unitig_0_quiver_consensus_3200476_3202149 or gnl_DSMZ_unitig_0_quiver_consensus_4565180_4563591 or gnl_DSMZ_unitig_0_quiver_consensus_5015478_5013751 or gnl_DSMZ_unitig_0_quiver_consensus_5258049_5256388 or gnl_DSMZ_unitig_0_quiver_consensus_5260070_5258406
   MetaNetX MNXR118203

25. fatty-acid--CoA ligase (Iso-C16:1), EC 6.2.1.3
   ATP + CoA + Fatty acid (Iso-C16:1) ⇌ PPi + H+ + AMP + Iso-C16:1 CoA  (cytosol)
   Genes: gnl_DSMZ_unitig_0_quiver_consensus_3200476_3202149 or gnl_DSMZ_unitig_0_quiver_consensus_4565180_4563591 or gnl_DSMZ_unitig_0_quiver_consensus_5015478_5013751 or gnl_DSMZ_unitig_0_quiver_consensus_5258049_5256388 or gnl_DSMZ_unitig_0_quiver_consensus_5260070_5258406

26. fatty-acid--CoA ligase (anteiso-C17:1), EC 6.2.1.3
   ATP + CoA + Fatty acid (Anteiso-C17:1) ⇌ PPi + H+ + AMP + Anteiso-C17:1 CoA  (cytosol)
   Genes: gnl_DSMZ_unitig_0_quiver_consensus_3200476_3202149 or gnl_DSMZ_unitig_0_quiver_consensus_4565180_4563591 or gnl_DSMZ_unitig_0_quiver_consensus_5015478_5013751 or gnl_DSMZ_unitig_0_quiver_consensus_5258049_5256388 or gnl_DSMZ_unitig_0_quiver_consensus_5260070_5258406

27. fatty-acid--CoA ligase (Iso-C17:1), EC 6.2.1.3
   ATP + CoA + Fatty acid (Iso-C17:1) ⇌ PPi + H+ + AMP + Iso-C17:1 CoA  (cytosol)
   Genes: gnl_DSMZ_unitig_0_quiver_consensus_3200476_3202149 or gnl_DSMZ_unitig_0_quiver_consensus_4565180_4563591 or gnl_DSMZ_unitig_0_quiver_consensus_5015478_5013751 or gnl_DSMZ_unitig_0_quiver_consensus_5258049_5256388 or gnl_DSMZ_unitig_0_quiver_consensus_5260070_5258406

28. fatty-acid--CoA ligase (Iso-C14:0), EC 6.2.1.3
   ATP + CoA + fa1 → PPi + AMP + Iso-C14:0 CoA  (cytosol)
   Genes: gnl_DSMZ_unitig_0_quiver_consensus_3200476_3202149 or gnl_DSMZ_unitig_0_quiver_consensus_4565180_4563591 or gnl_DSMZ_unitig_0_quiver_consensus_5015478_5013751 or gnl_DSMZ_unitig_0_quiver_consensus_5258049_5256388 or gnl_DSMZ_unitig_0_quiver_consensus_5260070_5258406

29. fatty-acid--CoA ligase (anteiso-C15:0), EC 6.2.1.3
   ATP + CoA + fa4 → PPi + AMP + Anteiso-C15:0 CoA  (cytosol)
   Genes: gnl_DSMZ_unitig_0_quiver_consensus_3200476_3202149 or gnl_DSMZ_unitig_0_quiver_consensus_4565180_4563591 or gnl_DSMZ_unitig_0_quiver_consensus_5015478_5013751 or gnl_DSMZ_unitig_0_quiver_consensus_5258049_5256388 or gnl_DSMZ_unitig_0_quiver_consensus_5260070_5258406

30. fatty-acid--CoA ligase (Iso-C15:0), EC 6.2.1.3
   ATP + CoA + fa3 → PPi + AMP + Iso-C15:0 CoA  (cytosol)
   Genes: gnl_DSMZ_unitig_0_quiver_consensus_3200476_3202149 or gnl_DSMZ_unitig_0_quiver_consensus_4565180_4563591 or gnl_DSMZ_unitig_0_quiver_consensus_5015478_5013751 or gnl_DSMZ_unitig_0_quiver_consensus_5258049_5256388 or gnl_DSMZ_unitig_0_quiver_consensus_5260070_5258406

31. fatty-acid--CoA ligase (Iso-C16:0), EC 6.2.1.3
   ATP + CoA + fa6 → PPi + AMP + Iso-C16:0 CoA  (cytosol)
   Genes: gnl_DSMZ_unitig_0_quiver_consensus_3200476_3202149 or gnl_DSMZ_unitig_0_quiver_consensus_4565180_4563591 or gnl_DSMZ_unitig_0_quiver_consensus_5015478_5013751 or gnl_DSMZ_unitig_0_quiver_consensus_5258049_5256388 or gnl_DSMZ_unitig_0_quiver_consensus_5260070_5258406

32. fatty-acid--CoA ligase (Iso-C17:0), EC 6.2.1.3
   ATP + CoA + fa11 → PPi + AMP + Iso-C17:0 CoA  (cytosol)
   Genes: gnl_DSMZ_unitig_0_quiver_consensus_3200476_3202149 or gnl_DSMZ_unitig_0_quiver_consensus_4565180_4563591 or gnl_DSMZ_unitig_0_quiver_consensus_5015478_5013751 or gnl_DSMZ_unitig_0_quiver_consensus_5258049_5256388 or gnl_DSMZ_unitig_0_quiver_consensus_5260070_5258406

33. acyl coa transferase (c18:1(c9)), EC 6.2.1.3
   ATP + CoA + Oleate → PPi + H+ + AMP + cis-octadec-9-enoyl-coa  (cytosol)
   Genes: gnl_DSMZ_unitig_0_quiver_consensus_3200476_3202149 or gnl_DSMZ_unitig_0_quiver_consensus_4565180_4563591 or gnl_DSMZ_unitig_0_quiver_consensus_5015478_5013751 or gnl_DSMZ_unitig_0_quiver_consensus_5258049_5256388 or gnl_DSMZ_unitig_0_quiver_consensus_5260070_5258406
   MetaNetX MNXR122919

Subsystem: gamma-linolenate biosynthesis II (animals)